lipid IVA biosynthesis (generic) in Enterobacter hormaechei
Subsystem of Enterobacter-Hormaechei (paromita98/RECONSTRUCTION-OF-GENOME-SCALE-METABOLIC-MODEL), a genome-scale metabolic model of Enterobacter hormaechei. It holds 6 reactions and 6 genes.

reaction | equation | compartment | EC | gene rule | PMID
rxn06729_c0: (R)-3-Hydroxytetradecanoly-[acyl-carrier-protein]:UDP-N-acetyl-glucosamine 3-O-(3-hydroxytetradecanoyl)transferase | UDP-N-acetylglucosamine + HMA => UDP-3-O-(beta-hydroxymyristoyl)-N-acetylglucosamine + ACP | cytosol | 2.3.1.129 | NZ_CP035385_1_828565_829350 | -
rxn03146_c0: UDP-3-O-[(3R)-3-hydroxymyristoyl]-N-acetylglucosamine amidohydrolase | H2O + UDP-3-O-(beta-hydroxymyristoyl)-N-acetylglucosamine <=> Acetate + UDP-3-O-(beta-hydroxymyristoyl)-D-glucosamine | cytosol | 3.5.1.108 | NZ_CP035385_1_732391_733302 | -
rxn06723_c0: (3R)-3-hydroxymyristoyl-[acyl-carrier protein]:UDP-3-O-[(3R)-3-hydroxymyristoyl]-alpha-D-glucosamine N-acetyltransferase | UDP-3-O-(beta-hydroxymyristoyl)-D-glucosamine + HMA => H+ + UDP-2,3-bis(3-hydroxytetradecanoyl)glucosamine + ACP | cytosol | 2.3.1.191 | NZ_CP035385_1_826982_827986 | -
rxn03130_c0: UDP-2,3-bis[(3R)-3-hydroxymyristoyl]-alpha-D-glucosamine 2,3-bis[(3R)-3-hydroxymyristoyl]-beta-D-glucosaminyl 1-phosphate phosphohydrolase | H2O + UDP-2,3-bis(3-hydroxytetradecanoyl)glucosamine => 2 H+ + UMP + Lipid X | cytosol | 3.6.1.54 | NZ_CP035385_1_1114849_1114130 | -
rxn03159_c0: UDP-2,3-bis(3-hydroxytetradecanoyl)glucosamine:2,3-bis-(3-hydroxytetradecanoyl)-alpha-D-glucosaminyl-1-phosphate 2,3-bis(3-hydroxytetradecanoyl)-glucosaminyltransferase | UDP-2,3-bis(3-hydroxytetradecanoyl)glucosamine + Lipid X <=> UDP + Lipid A disaccharide | cytosol | 2.4.1.182 | NZ_CP035385_1_829350_830447 | -
rxn03181_c0: ATP:2,3,2',3'-tetrakis(3-hydroxytetradecanoyl)-D-glucosaminyl-beta-D-1,6-glucosaminyl-alpha-phosphate 4-O'-phosphotransferase | ATP + Lipid A disaccharide => H+ + ADP + Lipid IV(A) | cytosol | 2.7.1.130 | NZ_CP035385_1_1564638_1565537 | -